One subsystem of GCA_013304445.1 (dienerlab/2026_strain_course), a genome-scale metabolic model of an organism or community that the file does not name: 8 reactions and 3 genes.

- NAD + ACTN <=> H+ + NADH + DTYL in the cytosol. Acetoin:NAD+ oxidoreductase (EC 1.1.1.303), encoded by JAAITA010000027_1_21.
- H+ + 2 Pyruvate => CO2 + ALCTT in the cytosol. pyruvate:pyruvate acetaldehydetransferase (decarboxylating) (EC 2.2.1.6), encoded by JAAITA010000001_1_379 or JAAITA010000001_1_49.
- ALCTT + TPP <=> Pyruvate + 2-Hydroxyethyl-ThPP in the cytosol. 2-Acetolactate pyruvate-lyase (carboxylating) (EC 2.2.1.6), encoded by JAAITA010000001_1_379 or JAAITA010000001_1_49.
- H+ + Pyruvate + TPP => CO2 + 2-Hydroxyethyl-ThPP in the cytosol. pyruvate:thiamin diphosphate acetaldehydetransferase (decarboxylating) (EC 2.2.1.6), encoded by JAAITA010000001_1_379 or JAAITA010000001_1_49.
- 2-Hydroxyethyl-ThPP + 2-Oxobutyrate <=> TPP + 2-Aceto-2-hydroxybutanoate in the cytosol. (S)-2-Aceto-2-hydroxybutanoate pyruvate-lyase (carboxylating) (EC 2.2.1.6), encoded by JAAITA010000001_1_379 or JAAITA010000001_1_49.
- TPP + (2S)-2-hydroxy-2-methyl-3-oxobutanoate <=> Pyruvate + 2-Hydroxyethyl-ThPP in the cytosol. (S)-2-Acetolactate pyruvate-lyase (carboxylating) (EC 2.2.1.6), encoded by JAAITA010000001_1_379 or JAAITA010000001_1_49.
- H+ + Pyruvate + 2-Oxobutyrate => CO2 + 2-Aceto-2-hydroxybutanoate in the cytosol. pyruvate:2-oxobutanoate acetaldehydetransferase (decarboxylating) (EC 2.2.1.6), encoded by JAAITA010000001_1_379 or JAAITA010000001_1_49.
- H+ + 2 Pyruvate => CO2 + (2S)-2-hydroxy-2-methyl-3-oxobutanoate in the cytosol. pyruvate:pyruvate acetaldehydetransferase (decarboxylating) (EC 2.2.1.6), encoded by JAAITA010000001_1_379 or JAAITA010000001_1_49.

Genes: JAAITA010000001_1_379, JAAITA010000001_1_49, JAAITA010000027_1_21

Subsystem: pyruvate fermentation to (S)-acetoin